Cardiolipin Biosynthesis CL(18:4(6Z,9Z,12Z,15Z)/18:2(9Z,12Z)/20:5(5Z,8Z,11Z,14Z,17Z)/18:1(9Z)) (SMP0219970)

Organism: Homo sapiens
Category: Metabolite Pathway / Metabolic

Description
Cardiolipin (CL) is an important component of the inner mitochondrial membrane where it constitutes about 20% of the total lipid composition. It is essential for the optimal function of numerous enzymes that are involved in mitochondrial energy metabolism (Wikipedia). Cardiolipin biosynthesis occurs mainly in the mitochondria, but there also exists an alternative synthesis route for CDP-diacylglycerol that takes place in the endoplasmic reticulum. This second route may supplement this pathway. All membrane-localized enzymes are coloured dark green in the image. First, dihydroxyacetone phosphate (or glycerone phosphate) from glycolysis is used by the cytosolic enzyme glycerol-3-phosphate dehydrogenase [NAD(+)] to synthesize sn-glycerol 3-phosphate. Second, the mitochondrial outer membrane enzyme glycerol-3-phosphate acyltransferase esterifies an acyl-group to the sn-1 position of sn-glycerol 3-phosphate to form 1-acyl-sn-glycerol 3-phosphate (lysophosphatidic acid or LPA). Third, the enzyme 1-acyl-sn-glycerol-3-phosphate acyltransferase converts LPA into phosphatidic acid (PA or 1,2-diacyl-sn-glycerol 3-phosphate) by esterifying an acyl-group to the sn-2 position of the glycerol backbone. PA is then transferred to the inner mitochondrial membrane to continue cardiolipin synthesis. Fourth, magnesium-dependent phosphatidate cytidylyltransferase catalyzes the conversion of PA into CDP-diacylglycerol. Fifth, CDP-diacylglycerol--glycerol-3-phosphate 3-phosphatidyltransferase synthesizes phosphatidylglycerophosphate (PGP). Sixth, phosphatidylglycerophosphatase and protein-tyrosine phosphatase dephosphorylates PGP to form phosphatidylglycerol (PG). Last, cardiolipin synthase catalyzes the synthesis of cardiolipin by transferring a phosphatidyl group from a second CDP-diacylglycerol to PG. It requires a divalent metal cation cofactor.

Proteins
Glycerol-3-phosphate dehydrogenase [NAD(+)], cytoplasmic (GPD1, P21695); 1-Acyl-sn-glycerol-3-phosphate acyltransferase epsilon (AGPAT5, Q9NUQ2); Phosphatidate cytidylyltransferase 2 (CDS2, O95674); CDP-diacylglycerol--glycerol-3-phosphate 3-phosphatidyltransferase, mitochondrial (PGS1, Q32NB8); Phosphatidylglycerophosphatase and protein-tyrosine phosphatase 1 (PTPMT1, Q8WUK0); Cardiolipin synthase (CRLS1, Q9UJA2); Glycerol-3-phosphate acyltransferase

Genes in the diagram
GPAM

Metabolites
Coenzyme A; Cytidine monophosphate; Cytidine triphosphate; Dihydroxyacetone phosphate; Glycerol 3-phosphate; Hydrogen Ion; Linoleoyl-CoA; LysoPA(18:4(6Z,9Z,12Z,15Z)/0:0); NAD; NADH; PA(18:4(6Z,9Z,12Z,15Z)/18:2(9Z,12Z)); PG(16:0/16:0); Phosphate; Pyrophosphate; Stearidonoyl-CoA; Water

Reactions among these elements
1. Dihydroxyacetone phosphate + NADH => Glycerol 3-phosphate + NAD; catalyst: Glycerol-3-phosphate dehydrogenase [NAD(+)], cytoplasmic (GPD1)
2. Stearidonoyl-CoA + Glycerol 3-phosphate => Coenzyme A + LysoPA(18:4(6Z,9Z,12Z,15Z)/0:0); catalyst: Glycerol-3-phosphate acyltransferase (GPAM)

References
PMID 16678169, PMID 21173190, PMID 22409430, PMID 16460752, PMID 24549054, PMID 7772607, PMID 14702039, PMID 17974005